Valine, leucine and isoleucine degradation in Nitrosomonas eutropha
Subsystem of 916.0 (lanl/friendlyNets), a genome-scale metabolic model of Nitrosomonas eutropha. It holds 4 reactions and 3 genes.
The model file names no subsystems; reactions are grouped by the subsystem or pathway that their identifiers have in BiGG, VMH, KEGG or MetaCyc, so a group may be only a fragment of its pathway.

- L-Isoleucine + 2-Oxoglutarate <-> 3MOP + L-Glutamate in the cytosol. L-Isoleucine:2-oxoglutarate aminotransferase (EC 2.6.1.42), encoded by SFU34745.1.
- L-Valine + 2-Oxoglutarate <-> L-Glutamate + 3-Methyl-2-oxobutanoate in the cytosol. L-Valine:2-oxoglutarate aminotransferase (EC 2.6.1.42, 2.6.1.6), encoded by SFU34745.1.
- 2-Oxoglutarate + L-Leucine <-> 4MOP + L-Glutamate in the cytosol. L-Leucine:2-oxoglutarate aminotransferase (EC 2.6.1.42, 2.6.1.6, 2.6.1.67), encoded by SFU34745.1.
- Acetyl-CoA + Propionyl-CoA <-> 2-Methylacetoacetyl-CoA + CoA in the cytosol. acetyl-CoA:propanoyl-CoA 2-C-acetyltransferase (EC 2.3.1.16, 2.3.1.9), encoded by SFU45408.1 or SFU80896.1.

Genes: SFU34745.1, SFU45408.1, SFU80896.1